Reactions with no subsystem in Zymomonas mobilis subsp. mobilis ZM4 = ATCC 31821
Subsystem of Zm_model_april_29_anaerobic_GF_2026 (nnguyen3/Zmobilis-OptKnock), a genome-scale metabolic model of Zymomonas mobilis subsp. mobilis ZM4 = ATCC 31821. It holds 158 reactions and 105 genes.

1. 2-dehydro-D-gluconate reductase
   NAD+ + D-Gluconate => H+ + NADH + 2-Dehydro-D-gluconate  (cytosol)
   Genes: ZMO1_ZMO0788 or ZMO1_ZMO1284

2. D-sorbitol dehydrogenase
   NAD+ + D-sorbitol <=> H+ + NADH + L-sorbose  (cytosol)
   Genes: ZMO1_ZMO0788 or ZMO1_ZMO1284

3. srb__L transport via diffusion
   L-sorbose [periplasm] <=> L-sorbose [cytosol]

4. cytochrome c reductase
   Ubiquinol-10 + 2 Ferricytochrome c <=> 2 H+ + Ubiquinone-10 + 2 Ferrocytochrome c  (cytosol)
   Genes: ZMO1_ZMO0956 and ZMO1_ZMO0957 and ZMO1_ZMO0958

5. N-formyl-L-glutamate amidohydrolase, EC 3.5.1.68
   H2O + N-Formyl-L-glutamate => 2 H+ + L-Glutamate + Formate  (cytosol)
   Genes: ZMO1_ZMO1181 or ZMO1_ZMO1395

6. E. coli biomass objective function (iML1515) - core - with 75.37 GAM estimate
   4.46356e-05 10-Formyltetrahydrofolate [cytosol] + 4.46356e-05 Pyridoxal 5'-phosphate [cytosol] + 0.000604997 Two disacharide linked murein units, tripeptide crosslinked tetrapeptide (A2pm->D-ala) (middle of chain) [periplasm] + 0.284947 L-Threonine [cytosol] + 0.000116002 Cardiolipin (tetrahexadec-9-enoyl, n-C16:1) [periplasm] + 4.46356e-05 Reduced glutathione [cytosol] + 4.46356e-05 Thiamine diphosphate [cytosol] + 1.87659e-05 Nickel [cytosol] + 4.01462e-05 Manganese [cytosol] + 1.40112e-06 Molybdopterin guanine dinucleotide [cytosol] + 4.46356e-05 Siroheme [cytosol] + 0.375998 L-Serine [cytosol] + 0.136603 CTP [cytosol] + 5.58445e-05 Acetyl-CoA [cytosol] + 0.321056 L-Arginine [cytosol] + 0.322642 L-Aspartate [cytosol] + 0.00134499 Two linked disacharide tripeptide murein units (uncrosslinked, middle of chain) [periplasm] + 4.46356e-05 5-Methyltetrahydrofolate [cytosol] + 0.000366492 NAD+ [cytosol] + 0.000504007 Magnesium [cytosol] + 0.135888 L-Methionine [cytosol] + 0.000756039 Ammonium [cytosol] + 4.46356e-05 Chorismate [cytosol] + 1.98117e-05 Zinc [cytosol] + 0.150179 L-Tyrosine [cytosol] + 0.0481691 L-Cysteine [cytosol] + 4.46356e-05 S-Adenosyl-L-methionine [cytosol] + 0.071958 L-Tryptophan [cytosol] + 0.288952 L-Lysine [cytosol] + 75.5303 ATP [cytosol] + 4.46356e-05 5,6,7,8-Tetrahydrofolate [cytosol] + 0.0341864 DTTP [cytosol] + 0.0044494 Phosphatidylethanolamine (dihexadecanoyl, n-C16:0) [periplasm] + 0.00106782 Phosphatidylglycerol (dihexadecanoyl, n-C16:0) [periplasm] + 0.22205 Glycogen [cytosol] + 0.0280265 DCTP [cytosol] + 0.0002966 Cardiolipin (tetrahexadecanoyl, n-C16:0) [periplasm] + 0.00513408 Cardiolipin (tetraoctadec-11-enoyl, n-C18:1) [periplasm] + 0.000488505 Core oligosaccharide lipid A [extracellular space] + 0.0770286 Phosphatidylethanolamine (dioctadec-11-enoyl, n-C18:1) [periplasm] + 1.45247e-06 Co2+ [cytosol] + 0.166627 UTP [cytosol] + 0.0113405 Potassium [cytosol] + 0.000390133 Fe2+ [cytosol] + 0.0328837 DATP [cytosol] + 8.94713e-05 NADP+ [cytosol] + 0.319165 L-Glutamate [cytosol] + 0.00134988 Spermidine [cytosol] + 0.369234 L-Isoleucine [cytosol] + 4.46356e-05 Heme O [cytosol] + 0.00538097 Two linked disacharide tetrapeptide murein units (uncrosslinked, middle of chain) [periplasm] + 0.215112 L-Glutamine [cytosol] + 0.018487 Phosphatidylglycerol (dioctadec-11-enoyl, n-C18:1) [periplasm] + 0.000453635 Iron (Fe3+) [cytosol] + 1.40112e-06 Molybdopterin cytosine dinucleotide [cytosol] + 0.571148 L-Alanine [cytosol] + 0.220067 L-Phenylalanine [cytosol] + 4.46356e-05 5,10-Methylenetetrahydrofolate [cytosol] + 4.46356e-05 2-Demethylmenaquinol 8 [cytosol] + 4.1192e-05 Copper [cytosol] + 6.00479e-07 Lipoate (protein bound) [cytosol] + 1.10088e-05 Undecaprenyl diphosphate [cytosol] + 69.7396 H2O [cytosol] + 0.000302404 Calcium [cytosol] + 0.416319 Glycine [cytosol] + 6.20494e-06 Malonyl CoA [cytosol] + 0.00544797 Two disacharide linked murein units, tetrapeptide corsslinked tetrapeptide (A2pm->D-ala) (middle of chain) [periplasm] + 4.46356e-05 Menaquinol 8 [cytosol] + 0.000302404 Chloride [cytosol] + 0.00174003 Phosphatidylethanolamine (dihexadec-9enoyl, n-C16:1) [periplasm] + 0.130727 L-Histidine [cytosol] + 1.51057e-06 [2Fe-2S] iron-sulfur cluster [cytosol] + 4.46356e-05 Riboflavin [cytosol] + 0.000417607 Phosphatidylglycerol (dihexadec-9-enoyl, n-C16:1) [periplasm] + 0.000252032 Sulfate [cytosol] + 0.00665931 Putrescine [cytosol] + 0.145584 GTP [cytosol] + 4.00319e-07 Biotin [cytosol] + 4.46356e-05 Protoheme [cytosol] + 6.70534e-05 NADPH [cytosol] + 0.348384 L-Valine [cytosol] + 0.265557 L-Proline [cytosol] + 4.06691e-07 Molybdate [cytosol] + 1.51057e-05 [4Fe-4S] iron-sulfur cluster [cytosol] + 9.00718e-06 NADH [cytosol] + 0.000115292 CoA [cytosol] + 0.214225 L-Asparagine [cytosol] + 0.560691 L-Leucine [cytosol] + 4.46356e-05 Enterochelin [cytosol] + 0.000672997 Three disacharide linked murein units (tetrapeptide crosslinked tetrapeptide (A2pm->D-ala) & tetrapeptide corsslinked tetrapeptide (A2pm->D-ala)) (middle of chain) [periplasm] + 0.0298692 DGTP [cytosol] + 4.46356e-05 FAD [cytosol] + 1.96156e-05 Succinyl-CoA [cytosol] => 75.37 H+ [cytosol] + 75.37 ADP [cytosol] + 75.3698 Phosphate [cytosol] + 0.734056 Diphosphate [cytosol]

7. Ornithine transacetylase, EC 2.3.1.35
   L-Glutamate + N2-Acetyl-L-ornithine <=> Ornithine + N-Acetyl-L-glutamate  (cytosol)
   Genes: ZMO1_ZMO0923

8. Ornithine cyclodeaminase, EC 4.3.1.12
   Ornithine <=> Ammonium + L-Proline  (cytosol)
   Genes: ZMO1_ZMO1975

9. Prolyl-tRNA synthetase, EC 6.1.1.15
   ATP + L-Proline + tRNA(Pro) => Diphosphate + AMP + L-Prolyl-tRNA(Pro)  (cytosol)
   Genes: ZMO1_ZMO0460

10. Nitrilase, EC 3.5.5.1
   2 H2O + gamma-Amino-gamma-cyanobutanoate <=> Ammonium + L-Glutamate  (cytosol)
   Genes: ZMO1_ZMO1207 or ZMO1_ZMO1439

11. arginase, EC 3.5.3.1
   L-Arginine + H2O => Urea + Ornithine  (cytosol)
   Genes: ZMO1_ZMO0432

12. Squalene synthase, EC 2.5.1.21
   H+ + 2 Farnesyl diphosphate + NADPH => 2 Diphosphate + NADP+ + Squalene  (cytosol)
   Genes: ZMO1_ZMO0869 or ZMO1_ZMO0870

13. Squalene-hopene cyclase
   Squalene <=> Diploptene  (cytosol)
   Genes: ZMO1_ZMO0872 or ZMO1_ZMO1548

14. Adenosylhopane Synthase (hpnH)
   2 Flavodoxin reduced + H+ + S-Adenosyl-L-methionine + Diploptene => L-Methionine + 2 Flavodoxin semi oxidized + Adenosylhopane  (cytosol)
   Genes: ZMO1_ZMO0874

15. Ribosylhopane Synthase (hpnG)
   H2O + Adenosylhopane => Adenine + Ribosylhopane  (cytosol)
   Genes: ZMO1_ZMO0873

16. Methionyl-tRNA synthetase, EC 6.1.1.10
   L-Methionine + ATP + tRNA(Met) => Diphosphate + AMP + L-Methionyl-tRNA (Met)  (cytosol)
   Genes: ZMO1_ZMO1092

17. Squalene-hopanol cyclase
   H2O + Squalene <=> Diplopterol  (cytosol)
   Genes: ZMO1_ZMO0872 or ZMO1_ZMO1548

18. Alkaline phosphatase Dihydroneopterin, EC 3.1.3.1
   3 H2O + 2-Amino-4-hydroxy-6-(erythro-1,2,3-trihydroxypropyl)dihydropteridine triphosphate => 2 H+ + 3 Phosphate + Dihydroneopterin  (cytosol)
   Genes: ZMO1_ZMO0938

19. Biotin acetyl CoA carboxylase ligase, EC 6.2.1.11, 6.3.4.10, 6.3.4.11
   H+ + ATP + Biotin <=> Diphosphate + Biotinyl-5'-AMP  (cytosol)
   Genes: ZMO1_ZMO1868

20. agmatine deiminase, EC 3.5.3.12
   H2O + Agmatine => Ammonium + N-Carbamoylputrescine  (cytosol)
   Genes: ZMO1_ZMO1369

21. N-carbamoylputrescine amidase, EC 3.5.1.53
   2 H+ + H2O + N-Carbamoylputrescine => Ammonium + Putrescine + CO2  (cytosol)
   Genes: ZMO1_ZMO1370

22. homoserine O-acetyltransferase, EC 2.3.1.31
   Acetyl-CoA + L-Homoserine => CoA + O-Acetyl-L-homoserine  (cytosol)
   Genes: ZMO1_ZMO0225

23. O-acetyl-L-homoserine acetate-lyase (L-homocysteine forming)
   Thiosulfate + Reduced thioredoxin + O-Acetyl-L-homoserine => Acetate + H+ + Sulfite + Oxidized thioredoxin + L-Homocysteine  (cytosol)
   Genes: ZMO1_ZMO0676

24. O3-acetyl-L-serine:L-homocysteine S-(2-amino-2-carboxyethyl)transferase
   O-Acetyl-L-serine + L-Homocysteine => Acetate + H+ + L-Cystathionine  (cytosol)
   Genes: ZMO1_ZMO0748

25. Cystathionine g lyase, EC 4.4.1.1
   L-Cystathionine + H2O => Ammonium + L-Cysteine + 2-Oxobutanoate  (cytosol)
   Genes: ZMO1_ZMO0676

26. Cysteinyl-tRNA synthetase, EC 6.1.1.15, 6.1.1.16
   L-Cysteine + ATP + tRNA(Cys) => Diphosphate + AMP + L-Cysteinyl-tRNA(Cys)  (cytosol)
   Genes: ZMO1_ZMO0186

27. Thiosulfate:thiol sulfurtransferase
   H+ + 2 Reduced glutathione + Thiosulfate <=> Sulfite + Hydrogen sulfide + Oxidized glutathione  (cytosol)
   Genes: ZMO1_ZMO0859

28. 5-formyltetrahydrofolate cyclo-ligase, EC 6.3.3.2
   ATP + 5-Formyltetrahydrofolate => ADP + Phosphate + 5,10-Methenyltetrahydrofolate  (cytosol)
   Genes: ZMO1_ZMO0215

29. 2-decaprenylphenol hydroxylase
   H+ + O2 + NADPH + 2-decaprenylphenol => NADP+ + H2O + 2-decaprenyl-6-hydroxyphenol  (cytosol)
   Genes: ZMO1_ZMO1189

30. tyrosyl-tRNA synthetase, EC 6.1.1.1
   L-Tyrosine + ATP + tRNA(Tyr) => Diphosphate + AMP + L-Tyrosyl-tRNA(Tyr)  (cytosol)
   Genes: ZMO1_ZMO1643

31. Arginyl-tRNA synthetase, EC 6.1.1.19
   L-Arginine + ATP + tRNA(Arg) => Diphosphate + AMP + L-Arginyl-tRNA(Arg)  (cytosol)
   Genes: ZMO1_ZMO0843

32. Histidyl-tRNA synthetase, EC 6.1.1.21
   ATP + L-Histidine + tRNA(His) => Diphosphate + AMP + L-Histidyl-tRNA(His)  (cytosol)
   Genes: ZMO1_ZMO1508

33. Isoleucyl-tRNA synthetase, EC 6.1.1.5
   ATP + L-Isoleucine + tRNA(Ile) => Diphosphate + AMP + L-Isoleucyl-tRNA(Ile)  (cytosol)
   Genes: ZMO1_ZMO0323

34. Leucyl-tRNA synthetase, EC 6.1.1.4
   ATP + L-Leucine + tRNA(Leu) => Diphosphate + AMP + L-Leucyl-tRNA(Leu)  (cytosol)
   Genes: ZMO1_ZMO1435

35. Lysyl-tRNA synthetase, EC 6.1.1.6
   L-Lysine + ATP + tRNA(Lys) => Diphosphate + AMP + L-Lysine-tRNA (Lys)  (cytosol)
   Genes: ZMO1_ZMO0890

36. Phenylalanyl-tRNA synthetase, EC 6.1.1.20
   ATP + L-Phenylalanine + tRNA(Phe) => Diphosphate + AMP + L-Phenylalanyl-tRNA(Phe)  (cytosol)
   Genes: ZMO1_ZMO1513 and ZMO1_ZMO1514

37. Seryl-tRNA synthetase, EC 6.1.1.11
   L-Serine + ATP + tRNA(Ser) => Diphosphate + AMP + L-Seryl-tRNA(Ser)  (cytosol)
   Genes: ZMO1_ZMO0986

38. Seryl-tRNA synthetase (selenocystein), EC 6.1.1.11
   L-Serine + ATP + tRNA(SeCys) => Diphosphate + AMP + L-Seryl-tRNA(Sec)  (cytosol)
   Genes: ZMO1_ZMO0986

39. Tryptophanyl-tRNA synthetase, EC 6.1.1.2
   L-Tryptophan + ATP + tRNA(Trp) => Diphosphate + AMP + L-Tryptophanyl-tRNA(Trp)  (cytosol)
   Genes: ZMO1_ZMO1640

40. Valyl-tRNA synthetase, EC 6.1.1.9
   ATP + L-Valine + tRNA(Val) => Diphosphate + AMP + L-Valyl-tRNA(Val)  (cytosol)
   Genes: ZMO1_ZMO1878

41. nitrogenase
   16 ATP + 16 H2O + 4 Ferredoxin (reduced form 4:2) + Nitrogen <=> 6 H+ + 16 ADP + 2 Ammonium + 16 Phosphate + Hydrogen + 4 Ferredoxin (oxidized form 4:2)  (cytosol)
   Genes: ZMO1_ZMO1823 and ZMO1_ZMO1824 and ZMO1_ZMO1825

42. ferredoxin-NADP reductase, EC 1.18.1.2
   H+ + NADP+ + Ferredoxin (reduced form 4:2) <=> NADPH + Ferredoxin (oxidized form 4:2)  (cytosol)
   Genes: ZMO1_ZMO1753

43. dihydoorotic acid dehydrogenase (quinone10)
   (S)-Dihydroorotate + Ubiquinone-10 => Orotate + Ubiquinol-10  (cytosol)
   Genes: ZMO1_ZMO0120

44. 2-decaprenyl-3-methyl-6-methoxy-1,4-benzoquinol hydroxylase
   H+ + O2 + NADPH + 2-decaprenyl-3-methyl-6-methoxy- 1,4-benzoquinol => NADP+ + H2O + 2-decaprenyl-3-methyl-5-hydroxy-6-methoxy-1,4-benzoquinol  (cytosol)
   Genes: ZMO1_ZMO1703 or ZMO1_ZMO1669

45. 3-demethylubiquinone-10 3-methyltransferase
   S-Adenosyl-L-methionine + 2-decaprenyl-3-methyl-5-hydroxy-6-methoxy-1,4-benzoquinol => H+ + S-Adenosyl-L-homocysteine + Ubiquinol-10  (cytosol)

46. Adenosylhomocysteinase, EC 3.3.1.1
   S-Adenosyl-L-homocysteine + H2O => Adenosine + L-Homocysteine  (cytosol)
   Genes: ZMO1_ZMO0182 Closed in the default model.

47. beta-fructofuranosidase, EC 3.2.1.26
   H2O + Sucrose 6-phosphate => D-Fructose + D-Glucose 6-phosphate  (cytosol)
   Genes: ZMO1_ZMO0942

48. glucose 6-phosphate dehydrogenase (NAD)
   NAD+ + D-Glucose 6-phosphate <=> H+ + 6-phospho-D-glucono-1,5-lactone + NADH  (cytosol)
   Genes: ZMO1_ZMO0367

49. Nitrilase, EC 3.5.5.1
   2 H2O + 3-Indoleacetonitrile <=> Ammonium + Indole-3-acetate  (cytosol)
   Genes: ZMO1_ZMO1207 or ZMO1_ZMO1439

50. Nitrilase, EC 3.5.5.1
   2 H2O + alpha-Aminopropiononitrile <=> Ammonium + L-Alanine  (cytosol)
   Genes: ZMO1_ZMO1207 or ZMO1_ZMO1439

51. Alanyl-tRNA synthetase, EC 6.1.1.7
   ATP + L-Alanine + tRNA(Ala) => Diphosphate + AMP + L-Alanyl-tRNA(Ala)  (cytosol)
   Genes: ZMO1_ZMO0845

52. L 3 aminoisobutyrate transaminase
   L-Alanine + (S)-Methylmalonate semialdehyde <=> Pyruvate + L-3-Amino-isobutanoate  (cytosol)
   Genes: ZMO1_ZMO1918

53. Pyruvate decarboxylase, EC 4.1.1.1
   H+ + Pyruvate => Acetaldehyde + CO2  (cytosol)
   Genes: ZMO1_ZMO1360

54. 2 aminoethylphosphonate pyruvate transaminase, EC 2.6.1.37
   Pyruvate + 2-Aminoethylphosphonate => L-Alanine + Phosphonoacetaldehyde  (cytosol)
   Genes: ZMO1_ZMOp33x012

55. Phosphonoacetaldehyde hydrolase, EC 3.11.1.1
   H2O + Phosphonoacetaldehyde => Phosphate + Acetaldehyde  (cytosol)

56. Aminopeptidase
   H2O + Ala L asp L <=> L-Aspartate + L-Alanine  (cytosol)

57. Aminopeptidase
   H2O + Ala Gln <=> L-Glutamine + L-Alanine  (cytosol)

58. Glutaminyl-tRNA synthetase, EC 6.1.1.18
   ATP + L-Glutamine + TRNA(Gln) => Diphosphate + AMP + Gln-tRNA Gln  (cytosol)
   Genes: ZMO1_ZMO0782 or ZMO1_ZMO0783 or ZMO1_ZMO0784

59. aspartate 4-decarboxylase, EC 4.1.1.12
   H+ + L-Aspartate => L-Alanine + CO2  (cytosol)
   Genes: ZMO1_ZMO1682

60. aspartate racemase, EC 5.1.1.13
   L-Aspartate <=> D-aspartate  (cytosol)
   Genes: ZMO1_ZMO0371 or ZMO1_ZMO1158

61. L-aspartate oxidase
   L-Aspartate + Ubiquinone-10 => H+ + Iminoaspartate + Ubiquinol-10  (cytosol)
   Genes: ZMO1_ZMO0144

62. beta-fructofuranosyl transferase
   Sucrose + H2O => D-Glucose + Levan  (extracellular space)
   Genes: ZMO1_ZMO0374

63. glucose transport via diffusion (extracellular to periplasm)
   D-Glucose [extracellular space] <=> D-Glucose [periplasm]

64. D-glucose:D-fructose oxidoreductase (NADP)
   D-Fructose + D-Glucose => D-Sorbitol + D-Glucono-1,5-lactone  (periplasm)
   Genes: ZMO1_ZMO0689

65. D-glucono-1,5-lactone lactonohydrolase
   H2O + D-Glucono-1,5-lactone => H+ + D-Gluconate  (periplasm)
   Genes: ZMO1_ZMO1649

66. Glucose dehydrogenase (ubiquinone-10)
   H2O [periplasm] + D-Glucose [periplasm] + Ubiquinone-10 [cytosol] => H+ [periplasm] + D-Gluconate [periplasm] + Ubiquinol-10 [cytosol]
   Genes: ZMO1_ZMO0558

67. Glucose transporter
   D-Glucose [periplasm] => D-Glucose [cytosol]

68. HPN6
   Tetrahydroxybacteriohopane-glucosamine <=> Tetrahydroxybacteriohopane cyclitol ether  (cytosol)
   Genes: ZMO1_ZMO0973

69. 0
   UDP-N-acetyl-D-glucosamine + Tetrahydroxybacteriohopane => H+ + UDP + Bacteriohopanetetrol-acetylglucosamine  (cytosol)
   Genes: ZMO1_ZMO0972

70. Thymine transport out via proton antiport periplasm
   Thymine [periplasm] + H+ [periplasm] => H+ [cytosol] + Thymine [cytosol]

71. Dihydrothymin dehydrogenase (NADP), EC 1.3.1.2
   NADP+ + 5,6-Dihydrothymine <=> H+ + Thymine + NADPH  (cytosol)
   Genes: ZMO1_ZMO1116

72. Dihydrouracil dehydrogenase (NAD)
   NAD+ + 5,6-Dihydrothymine <=> H+ + Thymine + NADH  (cytosol)

73. Dihydropyrimidinase (dihydrothymine), EC 3.5.2.2
   H2O + 5,6-Dihydrothymine => H+ + 3-Ureidoisobutyrate  (cytosol)
   Genes: ZMO1_ZMO1689

74. Beta ureidopropionase
   H+ + H2O + 3-Ureidoisobutyrate => Ammonium + CO2 + L-3-Amino-isobutanoate  (cytosol)
   Genes: ZMO1_ZMOp33x011

75. (S)-Methylmalonate semialdehyde:NAD+ oxidoreductase (CoA-propanoylating), EC 1.2.1.27
   NAD+ + CoA + (S)-Methylmalonate semialdehyde => Propanoyl-CoA + NADH + CO2  (cytosol)
   Genes: ZMO1_ZMO1754 or ZMO1_ZMO1272

76. Propionyl-CoA carboxylase, EC 6.4.1.3
   ATP + Propanoyl-CoA + Bicarbonate => ADP + Phosphate + (S)-Methylmalonyl-CoA  (cytosol)

77. camp transport via diffusion
   CAMP [extracellular space] <=> CAMP [periplasm]

78. camp transport via diffusion
   CAMP [periplasm] <=> CAMP [cytosol]

79. cbp transport via diffusion
   Carbamoyl phosphate [extracellular space] <=> Carbamoyl phosphate [periplasm]

80. cbp transport via diffusion
   Carbamoyl phosphate [periplasm] <=> Carbamoyl phosphate [cytosol]

81. 2pg transport via diffusion
   D-Glycerate 2-phosphate [extracellular space] <=> D-Glycerate 2-phosphate [periplasm]

82. 2pg transport via diffusion
   D-Glycerate 2-phosphate [periplasm] <=> D-Glycerate 2-phosphate [cytosol]

83. 3pg transport via diffusion
   3-Phospho-D-glycerate [extracellular space] <=> 3-Phospho-D-glycerate [periplasm]

84. 3pg transport via diffusion
   3-Phospho-D-glycerate [periplasm] <=> 3-Phospho-D-glycerate [cytosol]

85. 35cgmp transport via diffusion
   3',5'-Cyclic GMP [extracellular space] <=> 3',5'-Cyclic GMP [periplasm]

86. 35cgmp transport via diffusion
   3',5'-Cyclic GMP [periplasm] <=> 3',5'-Cyclic GMP [cytosol]

87. pep transport via diffusion
   Phosphoenolpyruvate [extracellular space] <=> Phosphoenolpyruvate [periplasm]

88. pep transport via diffusion
   Phosphoenolpyruvate [periplasm] <=> Phosphoenolpyruvate [cytosol]

89. Salicin transport via PEPPyr periplasm
   Phosphoenolpyruvate [cytosol] + Salicin [periplasm] => Pyruvate [cytosol] + Salicin 6-phosphate [cytosol]

90. Salicin 6 phosphate glucohydrolase
   H2O + Salicin 6-phosphate => D-Glucose 6-phosphate + 2 Hydroxymethyl phenol  (cytosol)

91. 2pglyc transport via diffusion
   2-Phosphoglycolate [extracellular space] <=> 2-Phosphoglycolate [periplasm]

92. 2pglyc transport via diffusion
   2-Phosphoglycolate [periplasm] <=> 2-Phosphoglycolate [cytosol]

93. 6pgc transport via diffusion
   6-Phospho-D-gluconate [extracellular space] <=> 6-Phospho-D-gluconate [periplasm]

94. 6pgc transport via diffusion
   6-Phospho-D-gluconate [periplasm] <=> 6-Phospho-D-gluconate [cytosol]

95. man1p transport via diffusion
   D-Mannose 1-phosphate [extracellular space] <=> D-Mannose 1-phosphate [periplasm]

96. man1p transport via diffusion
   D-Mannose 1-phosphate [periplasm] <=> D-Mannose 1-phosphate [cytosol]

97. 3sala transport via diffusion
   3-Sulfino-L-alanine [extracellular space] <=> 3-Sulfino-L-alanine [periplasm]

98. 3sala transport via diffusion
   3-Sulfino-L-alanine [periplasm] <=> 3-Sulfino-L-alanine [cytosol]

99. 3-sulfino-alanine transaminase (irreversible), EC 2.6.1.1
   2-Oxoglutarate + H+ + 3-Sulfino-L-alanine => L-Glutamate + 3-Sulfinopyruvate  (cytosol)
   Genes: ZMO1_ZMO0342

100. 3-sulfinopyruvate hydrolase (spotaneous reaction), EC 3.13.1
   H2O + 3-Sulfinopyruvate => H+ + Sulfite + Pyruvate  (cytosol)
   Genes: ZMO1_s0001

101. 2-Aminoethylphosphonate oxidase reaction
   Hydrogen peroxide + 2-Aminoethylphosphonate <=> H+ + Phosphate + Ethanolamine  (cytosol)
   Genes: ZMO1_ZMO0006 or ZMO1_ZMO1271

102. Inositol 2-dehydrogenase, EC 1.1.1.18
   NAD+ + Myo-Inositol => H+ + NADH + 2-Inosose  (cytosol)
   Genes: ZMO1_ZMO0689

103. D-2,3-Diketo 4-deoxy-epi-inositol dehydratase, EC 3.7.1
   H2O + D-2,3-Diketo 4-deoxy-epi-inositol => H+ + 2-Deoxy-5-keto-D-gluconic acid  (cytosol)
   Genes: ZMO1_ZMO0687

104. quinone reductase, EC 1.6.5.2
   H+ + NADPH + Ubiquinone-10 => NADP+ + Ubiquinol-10  (cytosol)
   Genes: ZMO1_ZMO1113

105. cytochrome oxidase bd (ubiquinol-10: 2 protons) (periplasm)
   2 H+ [cytosol] + 0.5 O2 [cytosol] + Ubiquinol-10 [cytosol] => 2 H+ [periplasm] + H2O [cytosol] + Ubiquinone-10 [cytosol]
   Genes: ZMO1_ZMO1571 and ZMO1_ZMO1572

106. D-lactate dehydrogenase
   D-Lactate + Ubiquinone-10 => Pyruvate + Ubiquinol-10  (cytosol)
   Genes: ZMO1_ZMO0256

107. NADH dehydrogenase (ubiquinone-10)
   H+ + NADH + Ubiquinone-10 => NAD+ + Ubiquinol-10  (cytosol)
   Genes: ZMO1_ZMO1812 and ZMO1_ZMO1813

108. Beta lactamase, EC 3.5.2.6
   H2O + Penicillin <=> H+ + Penicilloic acid  (cytosol)
   Genes: ZMO1_ZMO0103 or ZMO1_ZMO1967

109. arab__D transport via diffusion
   D Arabinose [extracellular space] <=> D Arabinose [periplasm]

110. arab__D transport via diffusion
   D Arabinose [periplasm] <=> D Arabinose [cytosol]

111. srb__L transport via diffusion
   L-sorbose [extracellular space] <=> L-sorbose [periplasm]

112. Deoxyribose transport via diffusion extracellular to periplasm
   Deoxyribose [extracellular space] <=> Deoxyribose [periplasm]

113. Deoxy D ribose transport via proton symport periplasm
   H+ [periplasm] + Deoxyribose [periplasm] <=> H+ [cytosol] + Deoxyribose [cytosol]

114. Deoxyribokinase, EC 2.7.1.15
   ATP + Deoxyribose => H+ + ADP + 2-Deoxy-D-ribose 5-phosphate  (cytosol)

115. Citraconate transport via diffusion extracellular to periplasm
   Citraconate [extracellular space] <=> Citraconate [periplasm]

116. Citraconate transport via proton symport periplasm
   H+ [periplasm] + Citraconate [periplasm] <=> H+ [cytosol] + Citraconate [cytosol]

117. 3-methylmalate hydratase, EC 4.2.1.35
   H2O + Citraconate <=> D-erythro-3-Methylmalate  (cytosol)
   Genes: ZMO1_ZMO0105 and ZMO1_ZMO0106

118. D-erythro-3-methylmalate: NAD oxidoreductase
   NAD+ + D-erythro-3-Methylmalate => 2-Oxobutanoate + NADH + CO2  (cytosol)
   Genes: ZMO1_ZMO0677

119. Citramalate dehydratase
   Citramalate <=> H2O + Citraconate  (cytosol)

120. Citramalate transport via diffusion extracellular to periplasm
   Citramalate [extracellular space] <=> Citramalate [periplasm]

121. Citraconate transport via proton symport periplasm
   H+ [periplasm] + Citramalate [periplasm] <=> H+ [cytosol] + Citramalate [cytosol]

122. D sorbitol dehydrogenase D fructose producing, EC 1.1.1.14, 1.1.1.15
   NAD+ + D-sorbitol => H+ + D-Fructose + NADH  (cytosol)

123. Salicin transport transport via diffusion extracellular to periplasm
   Salicin [extracellular space] <=> Salicin [periplasm]

124. Folate transport via difussion
   Folate [extracellular space] <=> Folate [periplasm]

125. Folate transport via difussion
   Folate [periplasm] <=> Folate [cytosol]

126. Folate reductase, EC 1.5.1.3
   NADPH + Folate => NADP+ + 7,8-Dihydrofolate  (cytosol)
   Genes: ZMO1_ZMO1006 and ZMO1_ZMO0582

127. Riboflavin transport via difussion
   Riboflavin [extracellular space] <=> Riboflavin [periplasm]

128. Riboflavin transport via difussion
   Riboflavin [periplasm] <=> Riboflavin [cytosol]

129. 2-decaprenyl-6-methoxyphenol hydroxylase
   H+ + O2 + NADPH + 2-decaprenyl-6-methoxyphenol => NADP+ + H2O + 2-decaprenyl-6-methoxy-1,4-benzoquinol  (cytosol)
   Genes: ZMO1_ZMO1703

130. Xylose reductase, EC 1.1.1.21, 1.1.1.307
   H+ + NADPH + D-Xylose <=> NADP+ + Xylitol  (cytosol)
   Genes: ZMO1_ZMO0976

131. NAD kinase (dTTP), EC 2.7.1.23
   NAD+ + DTTP => H+ + NADP+ + DTDP  (cytosol)

132. Succinate dehydrogenase (irreversible)
   Succinate + Ubiquinone-10 => Fumarate + Ubiquinol-10  (cytosol)
   Genes: ZMO1_ZMO0568 and ZMO1_ZMO0569 and ZMO1_ZMO1479 and ZMO1_ZMO1480

133. Succinate dehyrdogenase
   FADH2 + Ubiquinone-10 => FAD + Ubiquinol-10  (cytosol)
   Genes: ZMO1_ZMO1479 and ZMO1_ZMO1480

134. biuret amidohydrolase
   H2O + Biuret => Ammonium + Allophanate  (cytosol)
   Genes: ZMO1_ZMO0813

135. Biuret amidohydrolase
   H+ + H2O + Biuret => Urea + Ammonium + CO2  (cytosol)
   Genes: ZMO1_ZMO0813

136. Farnesyltranstransferase, EC 2.5.1.29
   Farnesyl diphosphate + Isopentenyl diphosphate => Diphosphate + Geranylgeranyl diphosphate  (cytosol)
   Genes: ZMO1_ZMO0855 or ZMO1_ZMO0870 or ZMO1_ZMO0868

137. Geranylgeranyl diphosphate:sn-3-O-(geranylgeranyl)glycerol 1-phosphate geranylgeranyltransferase
   Geranylgeranyl diphosphate + sn-3-O-(Geranylgeranyl)glycerol 1-phosphate <=> H+ + Diphosphate + 2,3-Bis-O-(geranylgeranyl)glycerol 1-phosphate  (cytosol)
   Genes: ZMO1_ZMO1019

138. Dipeptide transport via ABC system ala asp
   ATP [cytosol] + H2O [cytosol] + Ala L asp L [extracellular space] => H+ [cytosol] + ADP [cytosol] + Phosphate [cytosol] + Ala L asp L [cytosol]

139. L Ala-Gln transport via diffusion extracellular to periplasm
   Ala Gln [extracellular space] <=> Ala Gln [periplasm]

140. Dipeptide transport via ABC system ala gln
   ATP [cytosol] + H2O [cytosol] + Ala Gln [periplasm] => H+ [cytosol] + ADP [cytosol] + Phosphate [cytosol] + Ala Gln [cytosol]

141. L Alaninylthreonine transport via diffusion extracellular to periplasm
   L alaninylthreonine [extracellular space] <=> L alaninylthreonine [periplasm]

142. L Alaninylthreonine Ala thr transport via ABC system periplasm
   ATP [cytosol] + H2O [cytosol] + L alaninylthreonine [periplasm] => H+ [cytosol] + ADP [cytosol] + Phosphate [cytosol] + L alaninylthreonine [cytosol]

143. Aminopeptidase Ala Thr
   H2O + L alaninylthreonine => L-Threonine + L-Alanine  (cytosol)

144. Threonyl-tRNA synthetase, EC 6.1.1.3
   L-Threonine + ATP + tRNA(Thr) => Diphosphate + AMP + L-Threonyl-tRNA(Thr)  (cytosol)
   Genes: ZMO1_ZMO0765

145. L Gly-Asn transport via diffusion extracellular to periplasm
   Gly asn L [extracellular space] <=> Gly asn L [periplasm]

146. L Gly-Asn transport via diffusion extracellular to periplasm
   ATP [cytosol] + H2O [cytosol] + Gly asn L [periplasm] => H+ [cytosol] + ADP [cytosol] + Phosphate [cytosol] + Gly asn L [cytosol]

147. Aminopeptidase
   H2O + Gly asn L <=> Glycine + L-Asparagine  (cytosol)

148. Asparaginyl-tRNA synthetase, EC 6.1.1.22
   ATP + L-Asparagine + TRNA Asn C10H17O10PR2 => Diphosphate + AMP + L-Asparaginyl-tRNA(Asn)  (cytosol)
   Genes: ZMO1_ZMO0782 or ZMO1_ZMO0784

149. Glycyl-tRNA synthetase, EC 6.1.1.14
   ATP + Glycine + tRNA(Gly) => Diphosphate + AMP + Glycyl-tRNA(Gly)  (cytosol)
   Genes: ZMO1_ZMO1444 and ZMO1_ZMO1446

150. L Glycinylglutamine transport via diffusion extracellular to periplasm
   L glycinylglutamine [extracellular space] <=> L glycinylglutamine [periplasm]

151. L Glycinylglutamine Gly Gln transport via ABC system periplasm
   ATP [cytosol] + H2O [cytosol] + L glycinylglutamine [periplasm] => H+ [cytosol] + ADP [cytosol] + Phosphate [cytosol] + L glycinylglutamine [cytosol]

152. Aminopeptidase Gly Gln
   H2O + L glycinylglutamine => L-Glutamine + Glycine  (cytosol)

153. L Histidinylglycine transport via diffusion extracellular to periplasm
   L glycinylglutamate [extracellular space] <=> L glycinylglutamate [periplasm]

154. L Glycinylglutamate Gly Glu transport via ABC system periplasm
   ATP [cytosol] + H2O [cytosol] + L glycinylglutamate [periplasm] => H+ [cytosol] + ADP [cytosol] + Phosphate [cytosol] + L glycinylglutamate [cytosol]

155. Aminopeptidase Gly Glu
   H2O + L glycinylglutamate => L-Glutamate + Glycine  (cytosol)

156. D-ribulokinase (D-ribulose), EC 2.7.1.16, 2.7.1.47
   D-Ribulose + ATP <=> H+ + ADP + D-Ribulose 5-phosphate  (cytosol)
   Genes: ZMO1_ZMO0353

157. DHQ transport
   3-Dehydroquinate [extracellular space] <=> 3-Dehydroquinate [periplasm]

158. DHQ export via facilitated transport
   3-Dehydroquinate [periplasm] <=> 3-Dehydroquinate [cytosol]